AGORA2 Escherichia coli O127 H6 str E2348 69: genome-scale metabolic model of Escherichia coli O127 H6 str E2348 69 (version 2.01)
AGORA2 reconstructs the metabolism of human-associated microbes: drafts from KBase/ModelSEED refined with the DEMETER pipeline (Heinken et al. 2023, PMID 36658342).

The model has 3134 reactions, 2563 metabolites and 932 genes. Metabolites by compartment: cytosol 1473, extracellular space 545, periplasm 545.

Subsystems (reactions, genes):
- Transport, periplasmatic: 1131, 0
- Exchange/demand reaction: 567, 105
- Glycerophospholipid metabolism: 190, 26
- Drug metabolism: 182, 4
- Fatty acid synthesis: 120, 10
- Nucleotide interconversion: 75, 49
- Cell wall biosynthesis: 36, 21
- Reactions with no subsystem: 36, 11
- Glycolysis/gluconeogenesis: 33, 44
- Arginine and proline metabolism: 32, 28
- Lipopolysaccharide biosynthesis: 30, 22
- Valine, leucine, and isoleucine metabolism: 29, 29
- Ubiquinone and other terpenoid-quinone biosynthesis: 28, 17
- Pentose phosphate pathway: 27, 25
- Citric acid cycle: 25, 40
- Pyruvate metabolism: 24, 42
- Folate metabolism: 24, 20
- Pyrimidine synthesis: 23, 17
- Methionine and cysteine metabolism: 22, 22
- Vitamin B12 metabolism: 21, 14
- Glycine, serine, alanine, and threonine metabolism: 21, 28
- Pentose and glucuronate interconversions: 19, 20
- Starch and sucrose metabolism: 19, 14
- Fructose and mannose metabolism: 19, 21
- Peptide metabolism: 18, 8
- NAD metabolism: 18, 20
- Terpenoid backbone biosynthesis: 16, 9
- Biotin metabolism: 15, 8
- Lysine metabolism: 15, 14
- Purine catabolism: 15, 19
- Phenylalanine metabolism: 15, 19
- Thiamine metabolism: 14, 14
- Vitamin B2 metabolism: 14, 16
- Glyoxylate and dicarboxylate metabolism: 14, 24
- Vitamin B6 metabolism: 13, 16
- Aminosugar metabolism: 13, 14
- Purine synthesis: 13, 13
- Propanoate metabolism: 12, 17
- CoA synthesis: 12, 10
- Histidine metabolism: 12, 9
- Pyrimidine catabolism: 12, 10
- Glutamate metabolism: 11, 17
- Tryptophan metabolism: 11, 13
- Galactose metabolism: 11, 13
- Fatty acid oxidation: 10, 8
- Alanine and aspartate metabolism: 10, 14
- Heme synthesis: 9, 8
- Butanoate metabolism: 8, 9
- Glutathione metabolism: 8, 13
- Sulfur metabolism: 8, 10
- Urea cycle: 7, 9
- Ascorbate and aldarate metabolism: 6, 4
- Tyrosine metabolism: 6, 9
- Unassigned: 5, 3
- Nucleotide salvage pathway: 4, 4
- Others: 4, 4
- Cholesterol metabolism: 4, 3
- Bile acid metabolism: 3, 0
- Tetrahydrobiopterin metabolism: 3, 2
- Plant polysaccharide degradation: 3, 1
- Inositol phosphate metabolism: 3, 1
- Nitrogen metabolism: 3, 2
- ROS detoxification: 3, 6
- Aminobenzoate degradation: 2, 2
- Beta-alanine metabolism: 2, 2
- Biosynthesis of siderophore group nonribosomal peptides: 2, 3
- Nucleotide sugar metabolism: 2, 2
- tRNA Charging: 2, 2
- Carbon fixation pathways in prokaryotes: 1, 2
- Benzoate degradation: 1, 0
- Transport, extracellular: 1, 0
- Heparan sulfate degradation: 1, 1
- Miscellaneous: 1, 1
- Squalene and cholesterol synthesis: 1, 1
- Oxidative phosphorylation: 1, 1
- Lipoate metabolism: 1, 2
- Selenoamino acid metabolism: 1, 1
- Naphthalene degradation: 1, 3